Biosynthesis of various other secondary metabolites - Actinoplanes sp. OR16
KEGG pathway acte00997
Organism: Actinoplanes sp. OR16 (Prokaryotes > Bacteria > Actinomycetota > Actinoplanes)
Genes are placed on KEGG's reference pathway by orthology. The organism may not use every step.
Only part of this genome's gene assignments is listed here.
Class: Metabolism > Biosynthesis of other secondary metabolites

Grixazone biosynthesis, aspartate 4-semialdehyde => grixazone B (module M00905, partly present)
1) L-Aspartate 4-semialdehyde => 2-Amino-4,5-dihydroxy-6-oxo-7-(phosphooxy)heptanoate. 2-Amino-4,5-dihydroxy-6-oxo-7-(phosphooxy)heptanoate <=> Glycerone phosphate + L-Aspartate 4-semialdehyde (R10673, EC 4.1.2.56). Catalysed by 2-amino-4,5-dihydroxy-6-oxo-7-(phosphooxy)heptanoate synthase: ACTI_84880.
2) 2-Amino-4,5-dihydroxy-6-oxo-7-(phosphooxy)heptanoate => 3-Amino-4-hydroxybenzoate. 2-Amino-4,5-dihydroxy-6-oxo-7-(phosphooxy)heptanoate <=> 3-Amino-4-hydroxybenzoate + Orthophosphate + 2 H2O (R10469, EC 4.1.99.20). Catalysed by 3-amino-4-hydroxybenzoic acid synthase: ACTI_84870.
3) 3-Amino-4-hydroxybenzoate => Grixazone B. Reaction R10720.
